Inorganic Ion Transport and Metabolism in Thermanaerovibrio acidaminovorans DSM 6589
Subsystem of KBase model GCF_000024905.1, a genome-scale metabolic model of Thermanaerovibrio acidaminovorans DSM 6589. It holds 7 reactions and 10 genes.
The model file names no subsystems; reactions are grouped by the subsystem or pathway that their identifiers have in BiGG, VMH, KEGG or MetaCyc, so a group may be only a fragment of its pathway.

1. Cadmium-translocating P-type ATPase, EC 3.6.3.3, 3.6.3.46, 3.A.3.-.-
   H2O [cytosol] + ATP [cytosol] + Cd2+ [cytosol] => ADP [cytosol] + Phosphate [cytosol] + H+ [cytosol] + Cd2+ [extracellular space]
   Genes: Taci_0610 and Taci_1517

2. iron (II) transport via ABC system
   H2O [cytosol] + ATP [cytosol] + Fe2+ [extracellular space] => ADP [cytosol] + Phosphate [cytosol] + H+ [cytosol] + Fe2+ [cytosol]
   Genes: Taci_0110 and Taci_0529

3. phosphate-transporting ATPase, EC 3.6.3.27, 3.A.1.7.-, 7.3.2.1
   H2O [cytosol] + ATP [cytosol] + Phosphate [extracellular space] <=> ADP [cytosol] + 2 Phosphate [cytosol] + H+ [cytosol]
   Genes: Taci_0093 and Taci_0092 and Taci_0095 and Taci_0094

4. zinc transport via ABC system, EC 3.A.1.15.-, 7.2.2.s
   H2O [cytosol] + ATP [cytosol] + Zn2+ [extracellular space] => ADP [cytosol] + Phosphate [cytosol] + Zn2+ [cytosol] + H+ [cytosol]
   Genes: Taci_1687 and Taci_1686

5. ATP phosphohydrolase (ferric-ion-transporting), EC 3.6.3.30, 7.2.2.e
   H2O [cytosol] + ATP [cytosol] + fe3 [extracellular space] => ADP [cytosol] + Phosphate [cytosol] + H+ [cytosol] + fe3 [cytosol]

6. Mercury (Hg+2) ABC transporter
   H2O [cytosol] + ATP [cytosol] + Hg2+ [cytosol] => ADP [cytosol] + Phosphate [cytosol] + H+ [cytosol] + Hg2+ [extracellular space]
   Genes: Taci_0610 and Taci_1517

7. Hydrogen sulfide oxidation
   Sulfate + H+ => 2 O2 + H2S  (cytosol)

Genes: Taci_0610, Taci_1517, Taci_0110, Taci_0529, Taci_0093, Taci_0092, Taci_0095, Taci_0094, Taci_1687, Taci_1686